One subsystem of Pichia pastoris (opencobra/cobratoolbox), a genome-scale metabolic model of Komagataella pastoris: 13 reactions and 8 genes.

- NADPH_C21H30N7O17P3 + Oxygen_O2 + Hexadecanoyl-[acp]_C16H31OSR <-> 2 H2O_H2O + NADP+_C21H29N7O17P3 + Hexadecenoyl-[acyl-carrier protein]_C16H29OSR in the cytoplasm. acyl-[acyl-carrier-protein] desaturase, encoded by PAS_chr4_0259.
- H2O_H2O + Hexadecenoyl-[acyl-carrier protein]_C16H29OSR -> Acyl-carrier protein_HSR + (9Z)-Hexadecenoic acid_C16H30O2 in the cytoplasm. acyl-ACP-hydrolase, no gene assigned.
- H2O_H2O + (9Z,12Z)-Octadecadienoyl-[acp] <-> Acyl-carrier protein_HSR + (9Z,12Z)-Octadecadienoic acid_C18H32O2 in the cytoplasm. long-chain fatty-acyl-acp hydrolase, encoded by PAS_chr2-1_0545.
- ATP_C10H16N5O13P3 + CoA_C21H36N7O16P3S + (9Z,12Z)-Octadecadienoic acid_C18H32O2 -> Diphosphate_P2H4O7 + AMP_C10H14N5O7P + (9Z,12Z)-Octadecadienoyl-CoA_C39H66N7O17P3S in the cytoplasm. Long chain fatty acyl-CoA synthetase, encoded by PAS_chr2-1_0785 or PAS_chr4_0352 or PAS_chr1-4_0080.
- H2O_H2O + (9Z)-Octadecenoyl-[acp] -> Acyl-carrier protein_HSR + (9Z)-Octadecenoic acid_C18H34O2 in the cytoplasm. (9Z)-Octadecenoyl-acp hydrolase, encoded by PAS_chr2-1_0545.
- ATP_C10H16N5O13P3 + CoA_C21H36N7O16P3S + (9Z)-Octadecenoic acid_C18H34O2 -> Diphosphate_P2H4O7 + AMP_C10H14N5O7P + (9Z)-Octadecenoyl-CoA_C39H68N7O17P3S in the cytoplasm. Long chain fatty acyl-CoA synthetase, encoded by PAS_chr2-1_0785 or PAS_chr4_0352 or PAS_chr1-4_0080.
- H2O_H2O + (9Z,12Z,15Z)-Octadecatrienoyl-[acp] -> (9Z,12Z,15Z)-Octadecatrienoic acid_C18H30O2 + Acyl-carrier protein_HSR in the cytoplasm. long-chain fatty-acyl-acp hydrolase, encoded by PAS_chr2-1_0545.
- ATP_C10H16N5O13P3 + CoA_C21H36N7O16P3S + (9Z,12Z,15Z)-Octadecatrienoic acid_C18H30O2 -> Diphosphate_P2H4O7 + AMP_C10H14N5O7P + (9Z,12Z,15Z)-Octadecatrienoyl-CoA_C39H64N7O17P3S in the cytoplasm. Long chain fatty acyl-CoA synthetase, encoded by PAS_chr2-1_0785 or PAS_chr4_0352 or PAS_chr1-4_0080.
- Oxygen_O2 + (9Z,12Z,15Z)-Octadecatrienoic acid_C18H30O2 -> 2 H2O_H2O + Stearidonic acid_C18H28O2 in the cytoplasm. Oxidoreductases, encoded by PAS_chr4_0052.
- H+_H + NADPH_C21H30N7O17P3 + (2E)-Octadecenoyl-[acp]_C18H33OSR -> NADP+_C21H29N7O17P3 + Stearoyl-[acp] in the cytoplasm. Trans-2-enoyl-CoA reductase, encoded by PAS_chr4_0780.
- 2 H+_H + Oxygen_O2 + 2 Ferrocytochrome b5 + Stearoyl-[acp] -> 2 H2O_H2O + 2 Ferricytochrome b5 + (9Z)-Octadecenoyl-[acp] in the cytoplasm. steroyl-CoA,hydrogen-donor:oxygen oxidoreductase, encoded by PAS_chr4_0259 or PAS_chr2-1_0072.
- NADPH_C21H30N7O17P3 + Oxygen_O2 + (9Z)-Octadecenoyl-[acp] -> 2 H2O_H2O + NADP+_C21H29N7O17P3 + (9Z,12Z)-Octadecadienoyl-[acp] in the cytoplasm. acyl-[acyl-carrier-protein] desaturase, encoded by PAS_chr4_0259 or PAS_chr2-1_0072.
- NADPH_C21H30N7O17P3 + Oxygen_O2 + (9Z,12Z)-Octadecadienoyl-[acp] -> 2 H2O_H2O + NADP+_C21H29N7O17P3 + (9Z,12Z,15Z)-Octadecatrienoyl-[acp] in the cytoplasm. acyl-[acyl-carrier-protein] desaturase, encoded by PAS_chr4_0259 or PAS_chr2-1_0072.

Subsystem: Biosynthesis of unsaturated fatty acids